# Microbial metabolism in diverse environments - Geobacillus zalihae (part 1 of 2)
KEGG pathway gza01120
Organism: Geobacillus zalihae (Prokaryotes > Bacteria > Bacilli > Geobacillus)
Derived from the reference map by orthology, which does not show that the pathway is active here.
Class: Pathway map

## Pentose phosphate pathway, non-oxidative phase, fructose-6P => ribose-5P (module M00007, complete in this genome)
Step 1: D-Fructose 6-phosphate + D-Glyceraldehyde 3-phosphate <=> D-Erythrose 4-phosphate + D-Xylulose 5-phosphate (R01067, EC 2.2.1.1). Catalysed by transketolase: tkt (IC807_02280).
Step 2: D-Erythrose 4-phosphate + D-Fructose 6-phosphate <=> Sedoheptulose 7-phosphate + D-Glyceraldehyde 3-phosphate. Sedoheptulose 7-phosphate + D-Glyceraldehyde 3-phosphate <=> D-Erythrose 4-phosphate + D-Fructose 6-phosphate (R08575, EC 2.2.1.2). Catalysed by transaldolase: fsa (IC807_12960).
Step 3: Sedoheptulose 7-phosphate + D-Glyceraldehyde 3-phosphate <=> D-Ribose 5-phosphate + D-Xylulose 5-phosphate (R01641, EC 2.2.1.1). Catalysed by transketolase: tkt.
Step 4: D-Xylulose 5-phosphate <=> D-Ribulose 5-phosphate. D-Ribulose 5-phosphate <=> D-Xylulose 5-phosphate (R01529, EC 5.1.3.1). Catalysed by ribulose-phosphate 3-epimerase: IC807_01495.
Step 5: D-Ribulose 5-phosphate <=> D-Ribose 5-phosphate. D-Ribose 5-phosphate <=> D-Ribulose 5-phosphate (R01056, EC 5.3.1.6). Catalysed by ribose 5-phosphate isomerase B: rpiB (IC807_12885).

## Homoprotocatechuate degradation, homoprotocatechuate => 2-oxohept-3-enedioate (module M00533, complete in this genome)
Step 1: 3,4-Dihydroxyphenylacetate <=> 2-Hydroxy-5-carboxymethylmuconate semialdehyde. 3,4-Dihydroxyphenylacetate + Oxygen <=> 2-Hydroxy-5-carboxymethylmuconate semialdehyde (R03303, EC 1.13.11.15). Catalysed by 3,4-dihydroxyphenylacetate 2,3-dioxygenase: IC807_03380.
Step 2: 2-Hydroxy-5-carboxymethylmuconate semialdehyde <=> 5-Carboxymethyl-2-hydroxymuconate. 2-Hydroxy-5-carboxymethylmuconate semialdehyde + NAD+ + H2O <=> 5-Carboxymethyl-2-hydroxymuconate + NADH + H+ (R04418, EC 1.2.1.60). Catalysed by 5-carboxymethyl-2-hydroxymuconic-semialdehyde dehydrogenase: hpaE (IC807_11265).
Step 3: 5-Carboxymethyl-2-hydroxymuconate <=> 5-Carboxy-2-oxohept-3-enedioate (R04379, EC 5.3.3.10). Catalysed by 5-carboxymethyl-2-hydroxymuconate isomerase: IC807_11270.
Step 4: 5-Carboxy-2-oxohept-3-enedioate <=> 2-Hydroxyhepta-2,4-dienedioate. 5-Carboxy-2-oxohept-3-enedioate <=> 2-Hydroxyhepta-2,4-dienedioate + CO2 (R04380, EC 4.1.1.68). Catalysed by 5-oxopent-3-ene-1,2,5-tricarboxylate decarboxylase / 2-hydroxyhepta-2,4-diene-1,7-dioate isomerase: IC807_11275, IC807_11280.
Step 5: 2-Hydroxyhepta-2,4-dienedioate <=> 2-Oxohept-3-enedioate. 2-Oxohept-3-enedioate <=> 2-Hydroxyhepta-2,4-dienedioate (R04134, EC 5.3.3.-). Catalysed by 5-oxopent-3-ene-1,2,5-tricarboxylate decarboxylase / 2-hydroxyhepta-2,4-diene-1,7-dioate isomerase: IC807_11275, IC807_11280.

## Formaldehyde assimilation, ribulose monophosphate pathway (module M00345, complete in this genome)
Step 1: D-Ribulose 5-phosphate + Formaldehyde <=> D-arabino-Hex-3-ulose 6-phosphate (R05338, EC 4.1.2.43). Catalysed by 3-hexulose-6-phosphate synthase: hxlA (IC807_06470).
Step 2: D-arabino-Hex-3-ulose 6-phosphate <=> D-Fructose 6-phosphate (R05339, EC 5.3.1.27). Catalysed by 6-phospho-3-hexuloisomerase: hxlB (IC807_06465).
Step 3: D-Fructose 6-phosphate <=> D-Fructose 1,6-bisphosphate. ATP + D-Fructose 6-phosphate <=> ADP + D-Fructose 1,6-bisphosphate (R00756, EC 2.7.1.11). Catalysed by 6-phosphofructokinase 1: pfkA (IC807_09915).
Step 4: D-Fructose 1,6-bisphosphate <=> D-Glyceraldehyde 3-phosphate. D-Fructose 1,6-bisphosphate <=> Glycerone phosphate + D-Glyceraldehyde 3-phosphate (R01068, EC 4.1.2.13). Catalysed by fructose-bisphosphate aldolase, class II: IC807_12965.

## Assimilatory sulfate reduction, sulfate => H2S (module M00176, complete in this genome)
Step 1: Sulfate <=> Adenylyl sulfate. ATP + Sulfate <=> Diphosphate + Adenylyl sulfate (R00529, EC 2.7.7.4). Catalysed by sulfate adenylyltransferase: sat (IC807_15755).
Step 2: Adenylyl sulfate <=> 3'-Phosphoadenylyl sulfate. ATP + Adenylyl sulfate <=> ADP + 3'-Phosphoadenylyl sulfate (R00509, EC 2.7.1.25). Catalysed by adenylylsulfate kinase: cysC (IC807_15750).
Step 3: 3'-Phosphoadenylyl sulfate <=> Sulfite. Thioredoxin + 3'-Phosphoadenylyl sulfate <=> Thioredoxin disulfide + Sulfite + Adenosine 3',5'-bisphosphate (R02021, EC 1.8.4.8). Catalysed by phosphoadenosine phosphosulfate reductase: IC807_15765.
Step 4: Sulfite <=> Hydrogen sulfide. Hydrogen sulfide + 3 NADP+ + 3 H2O <=> Sulfite + 3 NADPH + 3 H+ (R00858, EC 1.8.1.2). Catalysed by sulfite reductase (NADPH) flavoprotein alpha-component: IC807_02855; sulfite reductase (NADPH) hemoprotein beta-component: cysI (IC807_02860).

## Assimilatory nitrate reduction, nitrate => ammonia (module M00531, complete in this genome)
Step 1: Nitrate <=> Nitrite. Nitrite + Acceptor + H2O <=> Nitrate + Reduced acceptor (R00798, EC 1.7.99.-). Catalysed by nitrate reductase / nitrite oxidoreductase, alpha subunit: IC807_05295; nitrate reductase / nitrite oxidoreductase, beta subunit: narH (IC807_05300); assimilatory nitrate reductase catalytic subunit: IC807_05505; nitrate reductase gamma subunit: narI (IC807_05310).
Step 2: Nitrite <=> Ammonia. Ammonia + 3 NAD+ + 2 H2O <=> Nitrite + 3 NADH + 3 H+ (R00787, EC 1.7.1.4). Catalysed by nitrite reductase [NAD(P)H] small subunit: nirD (IC807_05510); nitrite reductase [NAD(P)H] large subunit: IC807_05515. Alternatively: Ammonia + 3 NADP+ + 2 H2O <=> Nitrite + 3 NADPH + 3 H+ (R00789, EC 1.7.1.4). Catalysed by nitrite reductase [NAD(P)H] small subunit: nirD; nitrite reductase [NAD(P)H] large subunit: IC807_05515.

## Phosphate acetyltransferase-acetate kinase pathway, acetyl-CoA => acetate (module M00579, complete in this genome)
Step 1: Acetyl-CoA <=> Acetyl phosphate. Acetyl-CoA + Orthophosphate <=> CoA + Acetyl phosphate (R00230, EC 2.3.1.8). Catalysed by phosphate acetyltransferase: pta (IC807_13105); putative phosphotransacetylase: IC807_00560.
Step 2: Acetyl phosphate <=> Acetate. ATP + Acetate <=> ADP + Acetyl phosphate (R00315, EC 2.7.2.1). Catalysed by acetate kinase: IC807_10110.

## Reductive pentose phosphate cycle (Calvin cycle) (module M00165, partly present)
Step 1: CO2 + D-Ribulose 1,5-bisphosphate <=> 3-Phospho-D-glycerate. Reaction R00024. No gene is listed for this step.
Step 2: 3-Phospho-D-glycerate <=> 3-Phospho-D-glyceroyl phosphate. ATP + 3-Phospho-D-glycerate <=> ADP + 3-Phospho-D-glyceroyl phosphate (R01512, EC 2.7.2.3). Catalysed by phosphoglycerate kinase: IC807_11390.
Step 3: 3-Phospho-D-glyceroyl phosphate <=> D-Glyceraldehyde 3-phosphate. D-Glyceraldehyde 3-phosphate + Orthophosphate + NAD+ <=> 3-Phospho-D-glyceroyl phosphate + NADH + H+ (R01061, EC 1.2.1.12, 1.2.1.59). Catalysed by glyceraldehyde 3-phosphate dehydrogenase (phosphorylating): gap (IC807_11395); glyceraldehyde-3-phosphate dehydrogenase (NAD(P)+) (phosphorylating): IC807_09850. Alternatively: D-Glyceraldehyde 3-phosphate + Orthophosphate + NADP+ <=> 3-Phospho-D-glyceroyl phosphate + NADPH + H+ (R01063, EC 1.2.1.59). Catalysed by glyceraldehyde-3-phosphate dehydrogenase (NAD(P)+) (phosphorylating): IC807_09850.
Step 4: D-Glyceraldehyde 3-phosphate <=> Glycerone phosphate (R01015, EC 5.3.1.1). Catalysed by triosephosphate isomerase (TIM): IC807_11385.
Step 5: D-Glyceraldehyde 3-phosphate + Glycerone phosphate <=> D-Fructose 1,6-bisphosphate. Reaction R01068 (IC807_12965), as in step 4 of module M00345.
Step 6: D-Fructose 1,6-bisphosphate <=> D-Fructose 6-phosphate. D-Fructose 1,6-bisphosphate + H2O <=> D-Fructose 6-phosphate + Orthophosphate (R00762, EC 3.1.3.11). Catalysed by fructose-1,6-bisphosphatase II: glpX (IC807_12950).
Step 7: D-Fructose 6-phosphate + D-Glyceraldehyde 3-phosphate <=> D-Erythrose 4-phosphate + D-Xylulose 5-phosphate. Reaction R01067 (tkt), as in step 1 of module M00007.
Step 8: D-Erythrose 4-phosphate + Glycerone phosphate <=> Sedoheptulose 1,7-bisphosphate. Sedoheptulose 1,7-bisphosphate <=> Glycerone phosphate + D-Erythrose 4-phosphate (R01829, EC 4.1.2.13). Catalysed by fructose-bisphosphate aldolase, class II: IC807_12965.
Step 9: From the product of step 7: D-Erythrose 4-phosphate + D-Fructose 6-phosphate <=> Sedoheptulose 7-phosphate + D-Glyceraldehyde 3-phosphate. Reaction R08575 (fsa), as in step 2 of module M00007.
Step 10: From the product of step 8: Sedoheptulose 1,7-bisphosphate <=> Sedoheptulose 7-phosphate. Reaction R01845. No gene is listed for this step.
Step 11: Sedoheptulose 7-phosphate + D-Glyceraldehyde 3-phosphate <=> D-Ribose 5-phosphate + D-Xylulose 5-phosphate. Reaction R01641 (tkt), as in step 3 of module M00007.
Step 12: D-Ribose 5-phosphate <=> D-Ribulose 5-phosphate. Reaction R01056 (rpiB), as in step 5 of module M00007.
Step 13: From the product of step 11: D-Xylulose 5-phosphate <=> D-Ribulose 5-phosphate. Reaction R01529 (IC807_01495), as in step 4 of module M00007.
Step 14: D-Ribulose 5-phosphate <=> D-Ribulose 1,5-bisphosphate. Reaction R01523. No gene is listed for this step.

## Pentose phosphate pathway (Pentose phosphate cycle) (module M00004, partly present)
Step 1: beta-D-Glucose 6-phosphate <=> D-Glucono-1,5-lactone 6-phosphate. beta-D-Glucose 6-phosphate + NADP+ <=> D-Glucono-1,5-lactone 6-phosphate + NADPH + H+ (R02736, EC 1.1.1.363, 1.1.1.49). Catalysed by glucose-6-phosphate 1-dehydrogenase: IC807_06435, IC807_07775. Alternatively: beta-D-Glucose 6-phosphate + NAD+ <=> D-Glucono-1,5-lactone 6-phosphate + NADH + H+ (R10907, EC 1.1.1.363). Catalysed by glucose-6-phosphate 1-dehydrogenase: IC807_06435, IC807_07775.
Step 2: D-Glucono-1,5-lactone 6-phosphate <=> 6-Phospho-D-gluconate. Reaction R02035. No gene is listed for this step.
Step 3: 6-Phospho-D-gluconate <=> D-Ribulose 5-phosphate. 6-Phospho-D-gluconate + NADP+ <=> D-Ribulose 5-phosphate + CO2 + NADPH + H+ (R01528, EC 1.1.1.44). Catalysed by 6-phosphogluconate dehydrogenase: gnd (IC807_06430), gndA (IC807_07815). Alternatively: 6-Phospho-D-gluconate + NAD+ <=> D-Ribulose 5-phosphate + CO2 + NADH + H+ (R10221, EC 1.1.1.343). Catalysed by 6-phosphogluconate dehydrogenase: gnd, gndA.
Step 4: D-Ribulose 5-phosphate <=> D-Xylulose 5-phosphate. Reaction R01529 (IC807_01495), as in step 4 of module M00007.
Step 5: From the product of step 3: D-Ribulose 5-phosphate <=> D-Ribose 5-phosphate. Reaction R01056 (rpiB), as in step 5 of module M00007.
Step 6: D-Ribose 5-phosphate + D-Xylulose 5-phosphate <=> Sedoheptulose 7-phosphate + D-Glyceraldehyde 3-phosphate. Reaction R01641 (tkt), as in step 3 of module M00007.
Step 7: Sedoheptulose 7-phosphate + D-Glyceraldehyde 3-phosphate <=> D-Erythrose 4-phosphate + D-Fructose 6-phosphate. Reaction R08575 (fsa), as in step 2 of module M00007.
Step 8: D-Erythrose 4-phosphate + D-Xylulose 5-phosphate <=> D-Fructose 6-phosphate + D-Glyceraldehyde 3-phosphate. Reaction R01067 (tkt), as in step 1 of module M00007.
Step 9: D-Fructose 6-phosphate <=> alpha-D-Glucose 6-phosphate. alpha-D-Glucose 6-phosphate <=> D-Fructose 6-phosphate (R13199, EC 5.3.1.9). Catalysed by glucose-6-phosphate isomerase: IC807_06425, IC807_10785.
Step 10: alpha-D-Glucose 6-phosphate <=> beta-D-Glucose 6-phosphate (R02739, EC 5.3.1.9). Catalysed by glucose-6-phosphate isomerase: IC807_06425, IC807_10785.

## Reductive citrate cycle (Arnon-Buchanan cycle) (module M00173, partly present)
Step 1: Acetyl-CoA <=> Pyruvate. 2 Reduced ferredoxin + Acetyl-CoA + CO2 + 2 H+ <=> 2 Oxidized ferredoxin + Pyruvate + CoA (R01196, EC 1.2.7.11). Catalysed by 2-oxoglutarate/2-oxoacid ferredoxin oxidoreductase subunit alpha: IC807_02120; 2-oxoglutarate/2-oxoacid ferredoxin oxidoreductase subunit beta: IC807_02125.
Step 2: Pyruvate <=> Phosphoenolpyruvate. Reaction R00199 or R00206. No gene is listed for this step.
Step 3: Phosphoenolpyruvate <=> Oxaloacetate. Reaction R00345. No gene is listed for this step.
Alternative to steps 2-3: Pyruvate <=> Oxaloacetate. ATP + Pyruvate + HCO3- <=> ADP + Orthophosphate + Oxaloacetate (R00344, EC 6.4.1.1). Catalysed by pyruvate carboxylase: pyc (IC807_01060).
Step 4: Oxaloacetate <=> (S)-Malate. (S)-Malate + NAD+ <=> Oxaloacetate + NADH + H+ (R00342, EC 1.1.1.37). Catalysed by malate dehydrogenase: mdh (IC807_09885).
Step 5: (S)-Malate <=> Fumarate. (S)-Malate <=> Fumarate + H2O (R01082, EC 4.2.1.2). Catalysed by fumarate hydratase, class I: IC807_15810; fumarate hydratase, class II: fumC (IC807_14895).
Step 6: Fumarate <=> Succinate. Quinone + Succinate <=> Hydroquinone + Fumarate (R02164, EC 1.3.5.1). Catalysed by succinate dehydrogenase flavoprotein subunit: sdhA (IC807_09500); succinate dehydrogenase iron-sulfur subunit: sdhB (IC807_09495); succinate dehydrogenase cytochrome b subunit: IC807_09505.
Step 7: Succinate <=> Succinyl-CoA. ATP + Succinate + CoA <=> ADP + Orthophosphate + Succinyl-CoA (R00405, EC 6.2.1.5). Catalysed by succinyl-CoA synthetase alpha subunit: sucD (IC807_01650); succinyl-CoA synthetase beta subunit: sucC (IC807_01645).
Step 8: Succinyl-CoA <=> 2-Oxoglutarate. 2 Reduced ferredoxin + Succinyl-CoA + CO2 + 2 H+ <=> 2 Oxidized ferredoxin + 2-Oxoglutarate + CoA (R01197, EC 1.2.7.11, 1.2.7.3). Catalysed by 2-oxoglutarate/2-oxoacid ferredoxin oxidoreductase subunit alpha: IC807_02120; 2-oxoglutarate/2-oxoacid ferredoxin oxidoreductase subunit beta: IC807_02125.
Step 9: 2-Oxoglutarate <=> Isocitrate. Isocitrate + NADP+ <=> 2-Oxoglutarate + CO2 + NADPH + H+ (R00267, EC 1.1.1.42). Catalysed by isocitrate dehydrogenase: icd (IC807_09890).
Step 10: Isocitrate <=> cis-Aconitate. Isocitrate <=> cis-Aconitate + H2O (R01900, EC 4.2.1.3). Catalysed by aconitate hydratase A / 2-methylisocitrate dehydratase: acnA (IC807_02355).
Step 11: cis-Aconitate <=> Citrate. Citrate <=> cis-Aconitate + H2O (R01325, EC 4.2.1.3). Catalysed by aconitate hydratase A / 2-methylisocitrate dehydratase: acnA.
Step 12: Citrate <=> (3S)-Citryl-CoA. Reaction R01322. No gene is listed for this step.
Step 13: (3S)-Citryl-CoA <=> Oxaloacetate + Acetyl-CoA. Reaction R00354. No gene is listed for this step.

## Catechol meta-cleavage, catechol => acetyl-CoA / 4-methylcatechol => propanoyl-CoA (module M00569, partly present)
Step 1: Catechol <=> 2-Hydroxymuconate semialdehyde. Reaction R00816. No gene is listed for this step.
Step 2: 2-Hydroxymuconate semialdehyde <=> 2-Hydroxymuconate. 2-Hydroxymuconate semialdehyde + NAD+ + H2O <=> 2-Hydroxymuconate + NADH + H+ (R02762, EC 1.2.1.85). Catalysed by aminomuconate-semialdehyde/2-hydroxymuconate-6-semialdehyde dehydrogenase: IC807_03350.
Step 3: 2-Hydroxymuconate <=> gamma-Oxalocrotonate (R03966, EC 5.3.2.6). Catalysed by 4-oxalocrotonate tautomerase: IC807_03375, IC807_13070.
Step 4: gamma-Oxalocrotonate <=> 2-Hydroxy-2,4-pentadienoate. gamma-Oxalocrotonate <=> 2-Hydroxy-2,4-pentadienoate + CO2 (R02602, EC 4.1.1.77). Catalysed by 2-oxo-3-hexenedioate decarboxylase: IC807_03370.
Step 5: 2-Hydroxy-2,4-pentadienoate <=> 4-Hydroxy-2-oxopentanoate. 2-Hydroxy-2,4-pentadienoate + H2O <=> 4-Hydroxy-2-oxopentanoate (R02601, EC 4.2.1.80). Catalysed by 2-keto-4-pentenoate hydratase: IC807_03355.
Step 6: 4-Hydroxy-2-oxopentanoate <=> Pyruvate + Acetaldehyde. Acetaldehyde + Pyruvate <=> 4-Hydroxy-2-oxopentanoate (R00750, EC 4.1.3.39). Catalysed by 4-hydroxy 2-oxovalerate aldolase: dmpG (IC807_03365).
Step 7: Acetaldehyde <=> Acetyl-CoA. Acetaldehyde + CoA + NAD+ <=> Acetyl-CoA + NADH + H+ (R00228, EC 1.2.1.10). Catalysed by acetaldehyde dehydrogenase: IC807_03360.
Step 8: New starting compound: 4-Methylcatechol <=> 2-Hydroxy-5-methyl-cis,cis-muconic semialdehyde. Reaction R05295. No gene is listed for this step.
Step 9: 2-Hydroxy-5-methyl-cis,cis-muconic semialdehyde <=> 2-Hydroxy-5-methyl-cis,cis-muconate. 2-Hydroxy-5-methyl-cis,cis-muconic semialdehyde + NAD+ + H2O <=> 2-Hydroxy-5-methyl-cis,cis-muconate + NADH + H+ (R05353, EC 1.2.1.85). Catalysed by aminomuconate-semialdehyde/2-hydroxymuconate-6-semialdehyde dehydrogenase: IC807_03350.
Step 10: 2-Hydroxy-5-methyl-cis,cis-muconate <=> 2-Oxo-5-methyl-cis-muconate (R05389, EC 5.3.2.6). Catalysed by 4-oxalocrotonate tautomerase: IC807_03375, IC807_13070.
Step 11: 2-Oxo-5-methyl-cis-muconate <=> 2-Hydroxy-cis-hex-2,4-dienoate. 2-Oxo-5-methyl-cis-muconate <=> 2-Hydroxy-cis-hex-2,4-dienoate + CO2 (R05374, EC 4.1.1.77). Catalysed by 2-oxo-3-hexenedioate decarboxylase: IC807_03370.
Step 12: 2-Hydroxy-cis-hex-2,4-dienoate <=> 4-Hydroxy-2-oxohexanoic acid. Reaction R05864. No gene is listed for this step.
Step 13: 4-Hydroxy-2-oxohexanoic acid <=> Pyruvate + Propanal. Reaction R05298. No gene is listed for this step.
Step 14: Propanal <=> Propanoyl-CoA. Reaction R09097. No gene is listed for this step.

## Phenylacetate degradation, phenylaxetate => acetyl-CoA/succinyl-CoA (module M00878, partly present)
Step 1: Phenylacetic acid <=> Phenylacetyl-CoA. ATP + Phenylacetic acid + CoA <=> AMP + Diphosphate + Phenylacetyl-CoA (R02539, EC 6.2.1.30). Catalysed by phenylacetate-CoA ligase: IC807_03425, IC807_06210.
Step 2: Phenylacetyl-CoA <=> 2-(1,2-Epoxy-1,2-dihydrophenyl)acetyl-CoA. Phenylacetyl-CoA + Oxygen + NADPH + H+ <=> 2-(1,2-Epoxy-1,2-dihydrophenyl)acetyl-CoA + H2O + NADP+ (R09838, EC 1.14.13.149). Catalysed by ring-1,2-phenylacetyl-CoA epoxidase subunit PaaA: paaA (IC807_06205); ring-1,2-phenylacetyl-CoA epoxidase subunit PaaB: paaH (IC807_06200); ring-1,2-phenylacetyl-CoA epoxidase subunit PaaC: paaC (IC807_06195); ring-1,2-phenylacetyl-CoA epoxidase subunit PaaD: paaJ (IC807_06190).
Step 3: 2-(1,2-Epoxy-1,2-dihydrophenyl)acetyl-CoA <=> 2-Oxepin-2(3H)-ylideneacetyl-CoA (R09837, EC 5.3.3.18). Catalysed by 2-(1,2-epoxy-1,2-dihydrophenyl)acetyl-CoA isomerase: IC807_04460, IC807_06175.
Step 4: 2-Oxepin-2(3H)-ylideneacetyl-CoA <=> 3-Oxo-5,6-dehydrosuberyl-CoA semialdehyde. Reaction R09836. No gene is listed for this step.
Step 5: 3-Oxo-5,6-dehydrosuberyl-CoA semialdehyde <=> 3-Oxo-5,6-dehydrosuberyl-CoA. Reaction R09820. No gene is listed for this step.
Step 6: 3-Oxo-5,6-dehydrosuberyl-CoA <=> 5-Carboxy-2-pentenoyl-CoA. 3-Oxo-5,6-dehydrosuberyl-CoA + CoA <=> 5-Carboxy-2-pentenoyl-CoA + Acetyl-CoA (R09839, EC 2.3.1.223). Catalysed by 2-(1,2-epoxy-1,2-dihydrophenyl)acetyl-CoA isomerase: IC807_04460, IC807_06175.
Step 7: 5-Carboxy-2-pentenoyl-CoA <=> (3S)-3-Hydroxyadipyl-CoA. 5-Carboxy-2-pentenoyl-CoA + H2O <=> (3S)-3-Hydroxyadipyl-CoA (R06942, EC 4.2.1.17). Catalysed by enoyl-CoA hydratase: IC807_06180.
Step 8: (3S)-3-Hydroxyadipyl-CoA <=> 3-Oxoadipyl-CoA. (3S)-3-Hydroxyadipyl-CoA + NAD+ <=> 3-Oxoadipyl-CoA + NADH + H+ (R06941, EC 1.1.1.157). Catalysed by 3-hydroxybutyryl-CoA dehydrogenase: IC807_02215, IC807_03270, IC807_06165, IC807_13010.
Step 9: 3-Oxoadipyl-CoA <=> Succinyl-CoA. Succinyl-CoA + Acetyl-CoA <=> CoA + 3-Oxoadipyl-CoA (R00829, EC 2.3.1.16). Catalysed by acetyl-CoA acyltransferase: IC807_02220, IC807_10070, IC807_11190.

## Semi-phosphorylative Entner-Doudoroff pathway, gluconate => glycerate-3P (module M00308, partly present)
Step 1: D-Gluconic acid <=> 2-Dehydro-3-deoxy-D-gluconate. Reaction R01538. No gene is listed for this step.
Step 2: 2-Dehydro-3-deoxy-D-gluconate <=> 2-Dehydro-3-deoxy-6-phospho-D-gluconate. ATP + 2-Dehydro-3-deoxy-D-gluconate <=> ADP + 2-Dehydro-3-deoxy-6-phospho-D-gluconate (R01541, EC 2.7.1.45). Catalysed by 2-dehydro-3-deoxygluconokinase: IC807_05605.
Step 3: 2-Dehydro-3-deoxy-6-phospho-D-gluconate <=> D-Glyceraldehyde 3-phosphate + Pyruvate (R05605, EC 4.1.2.14). Catalysed by 2-dehydro-3-deoxyphosphogluconate aldolase / (4S)-4-hydroxy-2-oxoglutarate aldolase: IC807_05600.
Step 4: D-Glyceraldehyde 3-phosphate <=> 3-Phospho-D-glyceroyl phosphate. Reaction R01061 (gap, IC807_09850), as in step 3 of module M00165. Alternatively: Reaction R01063 (IC807_09850), as in step 3 of module M00165.
Step 5: 3-Phospho-D-glyceroyl phosphate <=> 3-Phospho-D-glycerate. Reaction R01512 (IC807_11390), as in step 2 of module M00165.

## Methylcitrate cycle (module M00982, partly present)
Step 1: Oxaloacetate + Propanoyl-CoA <=> 2-Methylcitrate. 2-Methylcitrate + CoA <=> Propanoyl-CoA + Oxaloacetate + H2O (R00931, EC 2.3.3.5). Catalysed by 2-methylcitrate synthase: citZ (IC807_09895).
Step 2: 2-Methylcitrate <=> 2-Methyl-trans-aconitate. Reaction R11263. No gene is listed for this step.
Step 3: 2-Methyl-trans-aconitate <=> (Z)-But-2-ene-1,2,3-tricarboxylate. Reaction R11264. No gene is listed for this step.
Step 4: (Z)-But-2-ene-1,2,3-tricarboxylate <=> (2S,3R)-3-Hydroxybutane-1,2,3-tricarboxylate. (2S,3R)-3-Hydroxybutane-1,2,3-tricarboxylate <=> (Z)-But-2-ene-1,2,3-tricarboxylate + H2O (R04425, EC 4.2.1.99). Catalysed by aconitate hydratase A / 2-methylisocitrate dehydratase: acnA.
Step 5: (2S,3R)-3-Hydroxybutane-1,2,3-tricarboxylate <=> Succinate. (2S,3R)-3-Hydroxybutane-1,2,3-tricarboxylate <=> Pyruvate + Succinate (R00409, EC 4.1.3.30). Catalysed by isocitrate/methylisocitrate lyase: aceA (IC807_16930).
Step 6: Succinate <=> Fumarate. Reaction R02164 (sdhA, sdhB, IC807_09505), as in step 6 of module M00173.
Step 7: Fumarate <=> (S)-Malate. Reaction R01082 (IC807_15810, fumC), as in step 5 of module M00173.
Step 8: (S)-Malate <=> Oxaloacetate. Reaction R00342 (mdh), as in step 4 of module M00173. Alternatively: (S)-Malate + Quinone <=> Oxaloacetate + Hydroquinone (R00361, EC 1.1.5.4). Catalysed by malate dehydrogenase (quinone): IC807_02795.

## Further reactions
Acetyl-CoA <=> Malonyl-CoA. ATP + Acetyl-CoA + HCO3- <=> ADP + Orthophosphate + Malonyl-CoA (R00742, EC 6.4.1.2). Catalysed by acetyl-CoA carboxylase, biotin carboxylase subunit: accC (IC807_04055), accC (IC807_08145); acetyl-CoA carboxylase carboxyl transferase subunit alpha: accA (IC807_09920); acetyl-CoA carboxylase carboxyl transferase subunit beta: IC807_09925; acetyl-CoA carboxylase biotin carboxyl carrier protein: IC807_04060, accB (IC807_08150).
3-Hydroxypropionyl-CoA <=> Propenoyl-CoA. 3-Hydroxypropionyl-CoA <=> Propenoyl-CoA + H2O (R03045, EC 4.2.1.17). Catalysed by enoyl-CoA hydratase: IC807_06180.
Propenoyl-CoA <=> Propanoyl-CoA. Propanoyl-CoA + NADP+ <=> Propenoyl-CoA + NADPH + H+ (R00919, EC 1.3.1.-). Catalysed by acrylyl-CoA reductase (NADPH): IC807_03005.
Propanoyl-CoA <=> (S)-Methylmalonyl-CoA. ATP + Propanoyl-CoA + HCO3- <=> ADP + Orthophosphate + (S)-Methylmalonyl-CoA (R01859, EC 6.4.1.3). Catalysed by propionyl-CoA carboxylase beta subunit: IC807_07840.
(S)-Methylmalonyl-CoA <=> (R)-Methylmalonyl-CoA. (R)-Methylmalonyl-CoA <=> (S)-Methylmalonyl-CoA (R02765, EC 5.1.99.1). Catalysed by methylmalonyl-CoA/ethylmalonyl-CoA epimerase: mce (IC807_07845).
(R)-Methylmalonyl-CoA <=> Succinyl-CoA (R00833, EC 5.4.99.2). Catalysed by methylmalonyl-CoA mutase: scpA (IC807_08000), IC807_08005.
Crotonoyl-CoA <=> (S)-3-Hydroxybutanoyl-CoA. (S)-3-Hydroxybutanoyl-CoA <=> Crotonoyl-CoA + H2O (R03026, EC 4.2.1.17). Catalysed by enoyl-CoA hydratase: IC807_06180; enoyl-CoA hydratase: IC807_09605.
(S)-3-Hydroxybutanoyl-CoA <=> Acetoacetyl-CoA. (S)-3-Hydroxybutanoyl-CoA + NAD+ <=> Acetoacetyl-CoA + NADH + H+ (R01975, EC 1.1.1.35). Catalysed by 3-hydroxyacyl-CoA dehydrogenase: IC807_11195.
Acetoacetyl-CoA <=> Acetyl-CoA. 2 Acetyl-CoA <=> CoA + Acetoacetyl-CoA (R00238, EC 2.3.1.16, 2.3.1.9). Catalysed by acetyl-CoA C-acetyltransferase: IC807_04355, IC807_13015; acetyl-CoA acyltransferase: IC807_02220, IC807_10070, IC807_11190.
(R)-3-Hydroxybutanoyl-CoA <=> Crotonoyl-CoA. (R)-3-Hydroxybutanoyl-CoA <=> Crotonoyl-CoA + H2O (R03027, EC 4.2.1.55). Catalysed by 3-hydroxybutyryl-CoA dehydratase: IC807_04635, IC807_06700.
(2S)-Ethylmalonyl-CoA <=> (2R)-Ethylmalonyl-CoA (R09979, EC 5.1.99.1). Catalysed by methylmalonyl-CoA/ethylmalonyl-CoA epimerase: mce.
Oxaloacetate + Acetyl-CoA <=> Citrate. Citrate + CoA <=> Acetyl-CoA + H2O + Oxaloacetate (R00351, EC 2.3.3.5). Catalysed by 2-methylcitrate synthase: citZ.
Isocitrate <=> Oxalosuccinate. Isocitrate + NADP+ <=> Oxalosuccinate + NADPH + H+ (R01899, EC 1.1.1.42). Catalysed by isocitrate dehydrogenase: icd.
Oxalosuccinate <=> 2-Oxoglutarate. Oxalosuccinate <=> 2-Oxoglutarate + CO2 (R00268, EC 1.1.1.42). Catalysed by isocitrate dehydrogenase: icd.
2-Oxoglutarate <=> L-Glutamate. L-Glutamate + NADP+ + H2O <=> 2-Oxoglutarate + Ammonia + NADPH + H+ (R00248, EC 1.4.1.13). Catalysed by glutamate synthase (NADPH) large chain: gltB (IC807_03015); glutamate synthase (NADPH) small chain: IC807_03020.
Glycine <=> L-Serine. 5,10-Methylenetetrahydrofolate + Glycine + H2O <=> Tetrahydrofolate + L-Serine (R00945, EC 2.1.2.1). Catalysed by glycine hydroxymethyltransferase: IC807_12875.
Hydroxypyruvate <=> D-Glycerate. D-Glycerate + NAD+ <=> Hydroxypyruvate + NADH + H+ (R01388, EC 1.1.1.26). Catalysed by glyoxylate reductase: IC807_10970.
D-Glycerate <=> 2-Phospho-D-glycerate. D-Glycerate + ATP <=> 2-Phospho-D-glycerate + ADP (R08572, EC 2.7.1.165). Catalysed by glycerate 2-kinase: IC807_13315.
2-Phospho-D-glycerate <=> Phosphoenolpyruvate. 2-Phospho-D-glycerate <=> Phosphoenolpyruvate + H2O (R00658, EC 4.2.1.11). Catalysed by enolase 1/2/3: eno (IC807_11375).
trans-3-Hydroxycinnamate <=> trans-2,3-Dihydroxycinnamate. trans-3-Hydroxycinnamate + Oxygen + NADH + H+ <=> trans-2,3-Dihydroxycinnamate + H2O + NAD+ (R06787, EC 1.14.13.127). Catalysed by 3-(3-hydroxy-phenyl)propionate hydroxylase: IC807_03325, IC807_03430.
